A KEGG organism pathway
Organism: Pandoraea pnomenusa DSM 16536 (Prokaryotes > Bacteria > Betaproteobacteria > Pandoraea)
Genes are placed on KEGG's reference pathway by orthology. The organism may not use every step.

## Reactions
- Malonyl-CoA + Acyl-carrier protein => Malonyl-[acyl-carrier protein]. Malonyl-CoA + Acyl-carrier protein <=> CoA + Malonyl-[acyl-carrier protein] (R01626, EC 2.3.1.39). Catalysed by [acyl-carrier-protein] S-malonyltransferase: LV28_09870.
- Apo-[acyl-carrier protein] => Acyl-carrier protein. CoA + Apo-[acyl-carrier protein] <=> Adenosine 3',5'-bisphosphate + Acyl-carrier protein (R01625, EC 2.7.8.7). Catalysed by holo-[acyl-carrier protein] synthase: LV28_09795.

## Other genes on the map
- LV28_09860: acyl carrier protein [K02078]
- LV28_13450: acyl carrier protein [K02078]

This pathway is Mycolic acid biosynthesis - Pandoraea pnomenusa DSM 16536.
KEGG pathway ppnm00074
Class: Metabolism > Lipid metabolism

Mycolic acids are alpha-alkyl, beta-hydroxy long-chain fatty acids, which are essential components of the cell walls of mycobacteria and related bacteria such as Nocardia and Rhodococcus. The structures of mycolic acids are composed of a meromycolic chain and an alpha-branch. Functional groups and carbon chain lengths vary depending on the genus, species and strain levels of bacteria. Corynebacteria also synthesize mycolic acids, called corynomycolic acids, which are shorter and less modified than mycobacterial mycolic acids. In mycobacteria, the biosynthetic pathway starts with de novo synthesis and elongation of fatty acids by FAS I and FAS II, respectively. FAS II products undergo further elongation, desaturation and modification to produce meromycolic acids, while carboxylation of very-long-chain acyl-CoA further elongated by FAS I yields carboxyacyl-CoA (alpha-branch). Mycolic beta-ketoester formed by condensation of the activated meromycolic chain and the carboxylated acyl chain, upon reduction, leads to the mature mycolate, TMM (trehalose monomycolate). Mycolyltransferase (Ag85) then catalyzes the transfer of a mycolate from TMM to the cell wall arabinogalactan and to other TMMs to form mAGP and TDM (trehalose dimycolate), respectively.
